iAN840m (opencobra/cobratoolbox): Cell Envelope Biosynthesis
Organism: an organism or community that the file does not name
77 reactions and 54 genes.

1. ADP D glycero D manno heptose epimerase (AGMHE), EC 5.1.3.20
   ADP D glycero D manno heptose => ADP L glycero D manno heptose  (cytosol)
   Genes: rfaD

2. D alanine D alanine ligase (reversible) (ALAALAr), EC 6.3.2.4
   2 D Alanine + ATP_C10H12N5O13P3 <=> ADP_C10H12N5O10P2 + D Alanyl D alanine + H_H + Phosphate_HO4P  (cytosol)
   Genes: ddl

3. UDP N acetylmuramoyl L alanyl D glutamyl meso 2,6 diaminopimeloyl D alanyl D alanine synthetase (UGMDDS), EC 6.3.2.10
   D Alanyl D alanine + ATP_C10H12N5O13P3 + UDP N acetylmuramoyl L alanyl D gamma glutamyl meso 2 6 diaminopimelate => ADP_C10H12N5O10P2 + H_H + Phosphate_HO4P + UDP N acetylmuramoyl L alanyl D glutamyl meso 2 6 diaminopimeloyl D alanyl D alanine  (cytosol)
   Genes: murF

4. dTTP:alpha D glucose 1 phosphate thymidylyltransferase (DDHAx1), EC 2.7.7.33
   dTTP_C10H13N2O14P3 + D Glucose 1 phosphate + H_H => dTDPglucose_C16H24N2O16P2 + Diphosphate_HO7P2  (cytosol)
   Genes: ddhA

5. dTDPglucose 4,6 dehydratase (TDPGDH), EC 4.2.1.46
   dTDPglucose_C16H24N2O16P2 => dTDP 4 dehydro 6 deoxy D glucose + H2O_H2O  (cytosol)
   Genes: rffG

6. D glycero D manno heptose 1,7 bisphosphate phosphatase (GMHEPPA)
   D Glycero D manno heptose 1 7 bisphosphate + H2O_H2O => D Glycero D manno heptose 1 phosphate + Phosphate_HO4P  (cytosol)
   Genes: hisB2

7. D glycero D manno hepose 1 phosphate adenyltransferase (GMHEPAT), EC 2.7.7.70
   ATP_C10H12N5O13P3 + D Glycero D manno heptose 1 phosphate + H_H => ADP D glycero D manno heptose + Diphosphate_HO7P2  (cytosol)
   Genes: rfaE

8. Glycerophosphodiester phosphodiesterase (Glycerophosphocholine) (GPDDA1), EC 3.1.4.46
   sn Glycero 3 phosphocholine + H2O_H2O => Choline_C5H14NO + Glycerol 3 phosphate + H_H  (cytosol)
   Genes: (glpQ) or (ugpQ)

9. glucose 1 phosphate thymidylyltransferase (G1PTT), EC 2.7.7.24
   dTTP_C10H13N2O14P3 + D Glucose 1 phosphate + H_H => dTDPglucose_C16H24N2O16P2 + Diphosphate_HO7P2  (cytosol)
   Genes: rffH

10. GDP 4 oxo L fucose reductase (GOFUCR), EC 1.1.1.271
   GDP 4 oxo L fucose + H_H + Nicotinamide adenine dinucleotide phosphate reduced => GDP L fucose + NADP+  (cytosol)
   Genes: wcaG2

11. Lysophospholipase L (acyl transfer to phosphatidylglycerol) (PLDBx2), EC 3.1.1.5
   2 Acyl sn glycero 3 phosphoethanolamine + H_H + Phosphatidylglycerol_C38H72O10P => acyl phosphatidylglycerol + sn Glycero 3 phosphoethanolamine  (cytosol)
   Genes: (pldB2) or (tesA)

12. Glycerophosphodiester phosphodiesterase (Glycerophosphoethanolamine) (GPDDA2), EC 3.1.4.46
   sn Glycero 3 phosphoethanolamine + H2O_H2O => Ethanolamine_C2H8NO + Glycerol 3 phosphate + H_H  (cytosol)
   Genes: (glpQ) or (ugpQ)

13. Lysophospholipase L (acyl transfer to phosphatidylglycerol) (PLDBx3), EC 3.1.1.5
   2 Acyl sn glycero 3 phosphocholine + H_H + Phosphatidylglycerol_C38H72O10P => acyl phosphatidylglycerol + sn Glycero 3 phosphocholine  (cytosol)
   Genes: (pldB2) or (tesA)

14. UDP N acetylglucosamine diphosphorylase (UAGDP), EC 2.7.7.23
   N Acetyl D glucosamine 1 phosphate + H_H + UTP_C9H11N2O15P3 => Diphosphate_HO7P2 + UDP N acetyl D glucosamine  (cytosol)
   Genes: glmU

15. Lipopolysaccharide synthesis (25 C Flea(d)) (KDTX)
   3 ADP L glycero D manno heptose + KDO lipid IV A + UDP N acetyl D glucosamine + UDPglucose_C15H22N2O17P2 + UDPgalactose_C15H22N2O17P2 => 3 ADP_C10H12N5O10P2 + 6 H_H + lipopolysaccharide Yersinia pestis flea d + 3 UDP_C9H11N2O12P2  (cytosol)
   Genes: kdtX and rfaC and rfaF and rfaQ

16. UDP N acetylenolpyruvoylglucosamine reductase (UAPGR), EC 1.1.1.158
   H_H + Nicotinamide adenine dinucleotide phosphate reduced + UDP N acetyl 3 O 1 carboxyvinyl D glucosamine => NADP+ + UDP N acetylmuramate  (cytosol)
   Genes: murB

17. UDP N acetylmuramoyl L alanine synthetase (UAMAS), EC 6.3.2.8
   L Alanine + ATP_C10H12N5O13P3 + UDP N acetylmuramate => ADP_C10H12N5O10P2 + H_H + Phosphate_HO4P + UDP N acetylmuramoyl L alanine  (cytosol)
   Genes: murC

18. UDP N acetylmuramoyl L alanyl D glutamate synthetase (UAMAGS), EC 6.3.2.9
   ATP_C10H12N5O13P3 + D Glutamate + UDP N acetylmuramoyl L alanine => ADP_C10H12N5O10P2 + H_H + Phosphate_HO4P + UDP N acetylmuramoyl L alanyl D glutamate  (cytosol)
   Genes: murD

19. UDP N acetylmuramoyl L alanyl D glutamyl meso 2,6 diaminopimelate synthetase (UAAGDS), EC 6.3.2.13
   meso 2 6 Diaminoheptanedioate + ATP_C10H12N5O13P3 + UDP N acetylmuramoyl L alanyl D glutamate => ADP_C10H12N5O10P2 + H_H + Phosphate_HO4P + UDP N acetylmuramoyl L alanyl D gamma glutamyl meso 2 6 diaminopimelate  (cytosol)
   Genes: murE

20. Lipopolysaccharide synthesis (25 C Flea(c)) (RFAC)
   ADP D glycero D manno heptose + 3 ADP L glycero D manno heptose + H2O_H2O + KDO 2 lipid IV A + UDP N acetyl D glucosamine + UDPglucose_C15H22N2O17P2 => 4 ADP_C10H12N5O10P2 + 7 H_H + lipopolysaccharide Yersinia pestis flea c + 2 UDP_C9H11N2O12P2  (cytosol)
   Genes: kdtX and rfaC and rfaF and rfaQ

21. Lipopolysaccharide synthesis (25 C Flea(b)) (RFAF)
   3 ADP L glycero D manno heptose + KDO 2 lipid IV A + UDP N acetyl D glucosamine + UDPglucose_C15H22N2O17P2 + UDPgalactose_C15H22N2O17P2 => 3 ADP_C10H12N5O10P2 + 7 H_H + lipopolysaccharide Yersinia pestis flea b + 3 UDP_C9H11N2O12P2  (cytosol)
   Genes: kdtX and rfaC and rfaF and rfaQ

22. UDP N acetylglucosamine 2 epimerase (UAG2Ei), EC 5.1.3.14
   UDP N acetyl D glucosamine <=> UDP N acetyl D mannosamine  (cytosol)
   Genes: rffE

23. UDP N acetyl D mannosamine oxidoreductase (UACMAMO), EC 1.1.1.-
   H2O_H2O + 2 NAD+ + UDP N acetyl D mannosamine => 3 H_H + 2 Nicotinamide adenine dinucleotide reduced + UDP N acetyl D mannosaminouronate  (cytosol)
   Genes: wecC

24. UDP N acetyl D mannosaminuronic acid transferase (ACMAMUT), EC 2.4.1.180
   UDP N acetyl D mannosaminouronate + Undecaprenyl diphospho N acetyl glucosamine => H_H + UDP_C9H11N2O12P2 + Undecaprenyl diphospho N acetylglucosamine N acetylmannosaminuronate  (cytosol)
   Genes: wecG

25. dTDP N 4 acetamido 4,6 dideoxy D galactose transferase (AADDGT), EC 2.4.1.325
   dTDP 4 acetamido 4 6 dideoxy D galactose + Undecaprenyl diphospho N acetylglucosamine N acetylmannosaminuronate => dTDP_C10H13N2O11P2 + H_H + Undecaprenyl diphospho N acetylglucosamine N acetylmannosaminuronate N acetamido 4 6 dideoxy D galactose  (cytosol)
   Genes: wecF2

26. ECA_polymerization (LIKEx31)
   Undecaprenyl diphospho N acetylglucosamine N acetylmannosaminuronate N acetamido 4 6 dideoxy D galactose => Enterobacterial common antigen polysaccharide + H_H + Undecaprenyl diphosphate  (cytosol)
   Genes: gapfilled

27. undecaprenyl_diphosphatase (UDCPDP), EC 3.6.1.27
   H2O_H2O + Undecaprenyl diphosphate => H_H + Phosphate_HO4P + Undecaprenyl phosphate  (cytosol)
   Genes: uppP

28. phospho N acetylmuramoyl pentapeptide transferase (meso 2,6 diaminopimelate) (PAPPT3), EC 2.7.8.13
   Undecaprenyl phosphate + UDP N acetylmuramoyl L alanyl D glutamyl meso 2 6 diaminopimeloyl D alanyl D alanine => Undecaprenyl diphospho N acetylmuramoyl L alanyl D glutamyl meso 2 6 diaminopimeloyl D alanyl D alanine + UMP_C9H11N2O9P  (cytosol)
   Genes: mraY

29. UDP N acetylglucosamine N acetylmuramyl (pentapeptide)pyrophosphoryl undecaprenol N acetylglucosamine transferase (UAGPT3), EC 2.4.1.227
   UDP N acetyl D glucosamine + Undecaprenyl diphospho N acetylmuramoyl L alanyl D glutamyl meso 2 6 diaminopimeloyl D alanyl D alanine => H_H + Undecaprenyl diphospho N acetylmuramoyl N acetylglucosamine L ala D glu meso 2 6 diaminopimeloyl D ala D ala + UDP_C9H11N2O12P2  (cytosol)
   Genes: murG

30. Peptidoglycan subunit synthesis (FTSI), EC 2.4.1.129
   Undecaprenyl diphospho N acetylmuramoyl N acetylglucosamine L ala D glu meso 2 6 diaminopimeloyl D ala D ala => H_H + Peptidoglycan subunit + Undecaprenyl diphosphate  (cytosol)
   Genes: ftsI and mrcB

31. UDP N acetylglucosamine acyltransferase (UAGAAT), EC 2.3.1.129
   R 3 Hydroxytetradecanoyl acyl carrier protein + UDP N acetyl D glucosamine <=> acyl carrier protein + UDP 3 O 3 hydroxytetradecanoyl N acetylglucosamine  (cytosol)
   Genes: lpxA

32. acyl [acyl carrier protein] synthetase (n C14:0) (AACPS1), EC 6.2.1.20
   acyl carrier protein + ATP_C10H12N5O13P3 + tetradecanoate n C140 => AMP_C10H12N5O7P + Myristoyl ACP n C140ACP + Diphosphate_HO7P2  (cytosol)
   Genes: aas

33. Endotoxin Synthesis (myristoyl transferase) (EDTXS2), EC 2.3.1.243
   KDO 2 lipid IV A with laurate + Myristoyl ACP n C140ACP => acyl carrier protein + KDO 2 lipid A  (cytosol)
   Genes: msbB

34. acyl [acyl carrier protein] synthetase (n C14:1) (AACPS2), EC 6.2.1.20
   acyl carrier protein + ATP_C10H12N5O13P3 + tetradecenoate n C141 => AMP_C10H12N5O7P + Diphosphate_HO7P2 + cis tetradec 7 enoyl acyl carrier protein n C141  (cytosol)
   Genes: aas

35. acyl [acyl carrier protein] synthetase (n C16:0) (AACPS3), EC 6.2.1.20
   acyl carrier protein + ATP_C10H12N5O13P3 + Hexadecanoate n C160 => AMP_C10H12N5O7P + Palmitoyl ACP n C160ACP + Diphosphate_HO7P2  (cytosol)
   Genes: aas

36. acyl [acyl carrier protein] synthetase (n C16:1) (AACPS4), EC 6.2.1.20
   acyl carrier protein + ATP_C10H12N5O13P3 + Hexadecenoate n C161 => AMP_C10H12N5O7P + cis hexadec 9 enoyl acyl carrier protein n C161 + Diphosphate_HO7P2  (cytosol)
   Genes: aas

37. Endotoxin Synthesis (palmitoleoyl ACP) (EDTXS3), EC 2.3.1.-
   cis hexadec 9 enoyl acyl carrier protein n C161 + KDO 2 lipid IV A => acyl carrier protein + KDO 2 lipid IV A with palmitoleoyl  (cytosol)
   Genes: msbB

38. acyl [acyl carrier protein] synthetase (n C18:1) (AACPS5), EC 6.2.1.20
   acyl carrier protein + ATP_C10H12N5O13P3 + octadecenoate n C181 => AMP_C10H12N5O7P + cis octadec 11 enoyl acyl carrier protein n C181 + Diphosphate_HO7P2  (cytosol)
   Genes: aas

39. acyl [acyl carrier protein] synthetase (n C12:0) (AASx5), EC 6.2.1.20
   acyl carrier protein + ATP_C10H12N5O13P3 + Dodecanoic acid => AMP_C10H12N5O7P + Dodecanoyl ACP n C120ACP + Diphosphate_HO7P2  (cytosol)
   Genes: aas

40. acyl [acyl carrier protein] synthetase (n C17:1) (AASx6), EC 6.2.1.20
   acyl carrier protein + ATP_C10H12N5O13P3 + Heptadecanoic acid cyclopentane => AMP_C10H12N5O7P + Heptaadecenoyl ACP n C17:1ACP + Diphosphate_HO7P2  (cytosol)
   Genes: aas

41. acyl [acyl carrier protein] synthetase (n C18:0) (AASx7), EC 6.2.1.20
   acyl carrier protein + ATP_C10H12N5O13P3 + octadecanoate n C180 => AMP_C10H12N5O7P + Octadecanoyl ACP n C18:0ACP + Diphosphate_HO7P2  (cytosol)
   Genes: aas

42. acyl [acyl carrier protein] synthetase (n C14OH) (AASx8), EC 6.2.1.20
   3 hydroxy tetradecaoic acid + acyl carrier protein + ATP_C10H12N5O13P3 => R 3 Hydroxytetradecanoyl acyl carrier protein + AMP_C10H12N5O7P + Diphosphate_HO7P2  (cytosol)
   Genes: aas

43. UDP 3 O (3 hydroxymyristoyl)glucosamine acyltransferase (U23GAAT), EC 2.3.1.191
   R 3 Hydroxytetradecanoyl acyl carrier protein + UDP 3 O 3 hydroxytetradecanoyl D glucosamine => acyl carrier protein + H_H + UDP 2 3 bis 3 hydroxytetradecanoyl glucosamine  (cytosol)
   Genes: lpxD

44. Lipid A disaccaride synthase (LPADSS), EC 2.4.1.182
   2 3 Bis 3 hydroxytetradecanoyl beta D glucosaminyl 1 phosphate + UDP 2 3 bis 3 hydroxytetradecanoyl glucosamine => H_H + Lipid A Disaccharide + UDP_C9H11N2O12P2  (cytosol)
   Genes: lpxB

45. Tetraacyldisaccharide_4'kinase (TDSK), EC 2.7.1.130
   ATP_C10H12N5O13P3 + Lipid A Disaccharide => ADP_C10H12N5O10P2 + H_H + 2 3 2 3 Tetrakis beta hydroxymyristoyl D glucosaminyl 1 6 beta D glucosamine 1 4 bisphosphate  (cytosol)
   Genes: lpxK

46. 3 deoxy D manno octulosonic acid transferase (MOAT), EC 2.4.99.12
   CMP 3 deoxy D manno octulosonate + 2 3 2 3 Tetrakis beta hydroxymyristoyl D glucosaminyl 1 6 beta D glucosamine 1 4 bisphosphate => CMP_C9H12N3O8P + H_H + KDO lipid IV A  (cytosol)
   Genes: kdtA

47. 3 deoxy D manno octulosonic acid transferase (MOAT2), EC 2.4.99.13
   CMP 3 deoxy D manno octulosonate + KDO lipid IV A => CMP_C9H12N3O8P + H_H + KDO 2 lipid IV A  (cytosol)
   Genes: kdtA

48. Lipopolysaccharide synthesis (37 C Mammalian, 25 c Flea (a)) (YPO0416)
   ADP D glycero D manno heptose + 3 ADP L glycero D manno heptose + KDO 2 lipid IV A + UDP N acetyl D glucosamine + UDPglucose_C15H22N2O17P2 => 4 ADP_C10H12N5O10P2 + 6 H_H + lipopolysaccharide Yersinia pestis mammal + 2 UDP_C9H11N2O12P2  (cytosol)
   Genes: kdtX and rfaC and rfaF and rfaQ

49. Lipopolysaccharide synthesis (Yersinia Pseudotuberculosis) (YPO041x1)
   5 ADP L glycero D manno heptose + 3 CDP paratose + 3 GDP L fucose + 6 GDP D mannose + KDO lipid IV A + 3 UDP N acetyl D glucosamine => 5 ADP_C10H12N5O10P2 + 3 CDP_C9H12N3O11P2 + 9 GDP_C10H12N5O11P2 + 20 H_H + lipopolysaccharide Yersinia pseudotuberculosis + 3 UDP_C9H11N2O12P2  (cytosol)
   Genes: kdtX and rfaC and rfaF and rfaQ

50. UDP sugar hydrolase (USHD), EC 3.6.1.54
   H2O_H2O + UDP 2 3 bis 3 hydroxytetradecanoyl glucosamine => 2 H_H + 2 3 Bis 3 hydroxytetradecanoyl beta D glucosaminyl 1 phosphate + UMP_C9H11N2O9P  (cytosol)
   Genes: YP0850

51. Endotoxin Synthesis (myristoyl transferase) (EDTXS4)
   KDO 2 lipid IV A with palmitoleoyl + Myristoyl ACP n C140ACP => acyl carrier protein + cold adapted KDO 2 lipid A  (cytosol)
   Genes: msbB

52. UDP 3 O acetylglucosamine deacetylase (UHGADA), EC 3.5.1.108
   H2O_H2O + UDP 3 O 3 hydroxytetradecanoyl N acetylglucosamine => Acetate_C2H3O2 + UDP 3 O 3 hydroxytetradecanoyl D glucosamine  (cytosol)
   Genes: lpxC

53. UDP N acetylglucosamine 1 carboxyvinyltransferase (UAGCVT), EC 2.5.1.7
   Phosphoenolpyruvate_C3H2O6P + UDP N acetyl D glucosamine => Phosphate_HO4P + UDP N acetyl 3 O 1 carboxyvinyl D glucosamine  (cytosol)
   Genes: murA

54. Glycerophosphodiester phosphodiesterase (Glycerophosphoserine) (GPDDA3), EC 3.1.4.46
   Glycerophosphoserine_C6H13NO8P + H2O_H2O => Glycerol 3 phosphate + H_H + L Serine  (cytosol)
   Genes: (glpQ) or (ugpQ)

55. Glycerophosphodiester phosphodiesterase (Glycerophosphoglycerol) (GPDDA4), EC 3.1.4.46
   Glycerophosphoglycerol_C6H14O8P + H2O_H2O => Glycerol 3 phosphate + Glycerol_C3H8O3 + H_H  (cytosol)
   Genes: (glpQ) or (ugpQ)

56. Glycerophosphodiester phosphodiesterase (Glycerophosphoinositol) (GPDDA5), EC 3.1.4.46
   sn Glycero 3 phospho 1 inositol + H2O_H2O => Glycerol 3 phosphate + H_H + myo Inositol  (cytosol)
   Genes: (glpQ) or (ugpQ)

57. 3 deoxy manno octulosonate 8 phosphatase (KDOPP), EC 3.1.3.45
   H2O_H2O + 3 Deoxy D manno octulosonate 8 phosphate => 3 Deoxy D manno 2 octulosonate + Phosphate_HO4P  (cytosol)
   Genes: YP3833

58. 3 deoxy manno octulosonate cytidylyltransferase (KDOCT2), EC 2.7.7.38
   CTP_C9H12N3O14P3 + 3 Deoxy D manno 2 octulosonate => CMP 3 deoxy D manno octulosonate + Diphosphate_HO7P2  (cytosol)
   Genes: kdsB

59. 3 deoxy D manno octulosonic acid 8 phosphate (KDOPS), EC 2.5.1.55
   D Arabinose 5 phosphate + H2O_H2O + Phosphoenolpyruvate_C3H2O6P => 3 Deoxy D manno octulosonate 8 phosphate + Phosphate_HO4P  (cytosol)
   Genes: kdsA

60. myo inositol 1 phosphatase (MI1PP), EC 3.1.3.25
   H2O_H2O + 1D myo Inositol 1 phosphate => myo Inositol + Phosphate_HO4P  (cytosol)
   Genes: suhB

61. Phospholipase A (phosphatidylcholine) (PLDA), EC 3.1.1.32
   H2O_H2O + Phosphatidylcholine_C40H77NO8P => 2 Acyl sn glycero 3 phosphocholine + 0.208 Heptadecanoic acid cyclopentane + 0.006 Dodecanoic acid + H_H + 0.292 Hexadecanoate n C160 + 0.333 Hexadecenoate n C161 + 0.011 octadecanoate n C180 + 0.123 octadecenoate n C181 + 0.027 tetradecanoate n C140  (cytosol)
   Genes: pldA

62. Phospholipase A (phosphatidylglycerol) (PLDAx1), EC 3.1.1.32
   H2O_H2O + Phosphatidylglycerol_C38H72O10P => acyl glycerophosphoglycerol + 0.208 Heptadecanoic acid cyclopentane + 0.006 Dodecanoic acid + H_H + 0.292 Hexadecanoate n C160 + 0.333 Hexadecenoate n C161 + 0.011 octadecanoate n C180 + 0.123 octadecenoate n C181 + 0.027 tetradecanoate n C140  (cytosol)
   Genes: pldA

63. Lysophospholipase L (acyl glycerophosphoglycerol) (PLDB), EC 3.1.1.5
   acyl glycerophosphoglycerol + H2O_H2O => 0.208 Heptadecanoic acid cyclopentane + 0.006 Dodecanoic acid + Glycerophosphoglycerol_C6H14O8P + H_H + 0.292 Hexadecanoate n C160 + 0.333 Hexadecenoate n C161 + 0.011 octadecanoate n C180 + 0.123 octadecenoate n C181 + 0.027 tetradecanoate n C140  (cytosol)
   Genes: (pldB2) or (tesA)

64. Lysophospholipase L (acyl transfer to phosphatidylglycerol) (PLDBx4), EC 3.1.1.5
   acyl glycerophosphoglycerol + Phosphatidylglycerol_C38H72O10P => acyl phosphatidylglycerol + Glycerophosphoglycerol_C6H14O8P  (cytosol)
   Genes: (pldB2) or (tesA)

65. Phospholipase A (phosphatidylethanolamine) (PLDAx2), EC 3.1.1.32
   H2O_H2O + Phosphatidylethanolamine_C37H72NO8P => 2 Acyl sn glycero 3 phosphoethanolamine + 0.208 Heptadecanoic acid cyclopentane + 0.006 Dodecanoic acid + 2 H_H + 0.292 Hexadecanoate n C160 + 0.333 Hexadecenoate n C161 + 0.011 octadecanoate n C180 + 0.123 octadecenoate n C181 + 0.027 tetradecanoate n C140  (cytosol)
   Genes: pldA

66. Lysophospholipase L (acyl glycerophosphoethanolamine) (PLDBx1), EC 3.1.1.5
   2 Acyl sn glycero 3 phosphoethanolamine + H2O_H2O => 0.208 Heptadecanoic acid cyclopentane + 0.006 Dodecanoic acid + sn Glycero 3 phosphoethanolamine + H_H + 0.292 Hexadecanoate n C160 + 0.333 Hexadecenoate n C161 + 0.011 octadecanoate n C180 + 0.123 octadecenoate n C181 + 0.027 tetradecanoate n C140  (cytosol)
   Genes: (pldB2) or (tesA)

67. 1D myo Inositol 3 phosphate phosphahydrolase (SUHBx1), EC 3.1.3.25
   H2O_H2O + 1D myo Inositol 3 phosphate => myo Inositol + Phosphate_HO4P  (cytosol)
   Genes: suhB

68. myo Inositol 4 phosphate phosphahydrolase (SUHBx2), EC 3.1.3.25
   H2O_H2O + 1D myo Inositol 4 phosphate => myo Inositol + Phosphate_HO4P  (cytosol)
   Genes: suhB

69. UDPglucose 6 dehydrogenase (UDPGD), EC 1.1.1.22
   H2O_H2O + 2 NAD+ + UDPglucose_C15H22N2O17P2 => 3 H_H + 2 Nicotinamide adenine dinucleotide reduced + UDP D glucuronate  (cytosol)
   Genes: ugd

70. glucosamine 1 phosphate N acetyltransferase (G1PACT), EC 2.3.1.157
   Acetyl CoA + D Glucosamine 1 phosphate => N Acetyl D glucosamine 1 phosphate + CoA + H_H  (cytosol)
   Genes: glmU

71. GDP 4 dehydro 6 deoxy D mannose epimerase (GDMANE), EC 5
   GDP 4 dehydro 6 deoxy D mannose => GDP 4 oxo L fucose  (cytosol)
   Genes: wcaG2

72. glutamine fructose 6 phosphate transaminase (GF6PTA), EC 2.6.1.16
   D Fructose 6 phosphate + L Glutamine <=> D Glucosamine 6 phosphate + L Glutamate  (cytosol)
   Genes: glmS

73. phosphoglucosamine_mutase (PGAMT), EC 5.4.2.10
   D Glucosamine 1 phosphate <=> D Glucosamine 6 phosphate  (cytosol)
   Genes: glmM

74. glutamate_racemase (GLUR), EC 5.1.1.3
   D Glutamate <=> L Glutamate  (cytosol)
   Genes: murI

75. sedoheptulose 7 phosphate isomerase (S7PI), EC 5.3.1.28
   Sedoheptulose 7 phosphate => D Glycero D manno heptose 7 phosphate  (cytosol)
   Genes: (YP0689) or (YP3804)

76. D glycero D manno heptose 7 phosphate kinase (GMHEPK)
   ATP_C10H12N5O13P3 + D Glycero D manno heptose 7 phosphate => ADP_C10H12N5O10P2 + D Glycero D manno heptose 1 7 bisphosphate + H_H  (cytosol)
   Genes: rfaE

77. dTDP 4 amino 4,6 dideoxy D glucose acetyltransferase (TDPADGAT), EC 2.3.1.210
   Acetyl CoA + dTDP 4 amino 4 6 dideoxy D glucose => CoA + dTDP 4 acetamido 4 6 dideoxy D galactose + H_H  (cytosol)
   Genes: rffC